One subsystem of BmicrotiRI (maureencarey/paradigm), a genome-scale metabolic model of an organism or community that the file does not name: 4 reactions and 1 gene.
The model file names no subsystems; reactions are grouped by the subsystem or pathway that their identifiers have in BiGG, VMH, KEGG or MetaCyc, so a group may be only a fragment of its pathway.

reaction | equation | compartment | EC | gene rule | PMID
MDHi2 | H+ + Nicotinamide adenine dinucleotide - reduced + Oxaloacetate => L-Malate + Nicotinamide adenine dinucleotide | cytoplasm | 1.1.1.37, 1.1.1.299 | BMR1_01G00020-t32_1-p1 | -
MDHy | L-Malate + Nicotinamide adenine dinucleotide phosphate => H+ + Nicotinamide adenine dinucleotide phosphate - reduced + Oxaloacetate | cytoplasm | 1.1.1.82, 1.1.1.299 | BMR1_01G00020-t32_1-p1 | -
SLDy | Nicotinamide adenine dinucleotide phosphate + Sl L c => 3-Sulfopyruvate + H+ + Nicotinamide adenine dinucleotide phosphate - reduced | cytoplasm | 1.1.1.272 | BMR1_01G00020-t32_1-p1 | -
SLDxi2 | 3-Sulfopyruvate + H+ + Nicotinamide adenine dinucleotide - reduced => Nicotinamide adenine dinucleotide + Sl L c | cytoplasm | 1.1.1.310 | BMR1_01G00020-t32_1-p1 | -

Subsystem: Vitamins & Cofactor Biosynthesis